One subsystem of AGORA2 Stenotrophomonas maltophilia K279a, a genome-scale metabolic model of Stenotrophomonas maltophilia K279a, version 2.01: 10 reactions and 42 genes.

- 3,4-Dihydroxymandelaldehyde + H+ + NADH <=> 3,4-Dihydroxyphenylethyleneglycol + NAD+ in the cytosol. 3, 4-Dihydroxyphenylethyleneglycol:NAD+ Oxidoreductase (EC 1.1.1.1), encoded by WP_012480659.1 or WP_044571190.1 or WP_012481247.1 or WP_012480525.1 or K7574_RS07940 or SMLT_RS18995.
- L-Arogenate + NAD+ <=> CO2 + NADH + L-tyrosine in the cytosol. Arogenate dehydrogenase (NAD+) (EC 1.3.1.43), encoded by 522373.3.1905_23.peg.
- 2-Oxoglutarate + L-tyrosine <=> 3-(4-hydroxyphenyl)pyruvate + L-glutamate in the cytosol. Tyrosine Transaminase (EC 2.6.1.1, 2.6.1.5, 2.6.1.57, 2.6.1.9), encoded by 522373.3.1038_21.peg or 522373.3.177_21.peg or 522373.3.2057_20.peg or 522373.3.2941_19.peg or 522373.3.4164_21.peg.
- 3-(4-hydroxyphenyl)pyruvate + O2 => CO2 + homogentisate in the cytosol. 4-Hydroxyphenylpyruvate:Oxygen Oxidoreductase (EC 1.13.11.27), encoded by (WP_012481454.1 or SMLT_RS20625) or (WP_012481454.1 or SMLT_RS20625).
- homogentisate + O2 => 4-maleylacetoacetate + H+ in the cytosol. Homogentisate:Oxygen 1, 2-Oxidoreductase (Decyclizing) (EC 1.13.11.5), encoded by SMLT_RS20620 or WP_012481453.1.
- Maleylpyruvate <=> 3-Fumarylpyruvate in the cytosol. 3-Maleylpyruvate cis-trans-isomerase, encoded by K7574_RS04525 or K7574_RS06975.
- NAD+ + Prephenate => 3-(4-hydroxyphenyl)pyruvate + CO2 + NADH in the cytosol. prephenate dehydrogenase (EC 1.3.1.12), encoded by 522373.3.1905_23.peg.
- NADP+ + Prephenate => 3-(4-hydroxyphenyl)pyruvate + CO2 + NADPH in the cytosol. PrephenateNADP+ oxidoreductase(decarboxylating) (EC 1.3.1.13), encoded by SMLT_RS09655 or WP_012479921.1.
- ATP + H+ + Protein tyrosine <=> Protein Tyrosine Phosphate + ADP in the cytosol. ATP:[protein]-L-tyrosine O-phosphotransferase (receptor-type), encoded by K7574_RS15285 or WP_012481214.1 or WP_005409893.1 or WP_005412655.1 or WP_044570714.1 or SMLT_RS11165 or WP_012479525.1 or WP_044570307.1 or WP_044569356.1 or K7574_RS18070 or WP_012479629.1 or WP_012480419.1 or WP_044570302.1 or K7574_RS06315 or WP_012481281.1 or WP_005407896.1 or WP_044571112.1 or WP_012480560.1 or WP_044571452.1 or K7574_RS18815 or WP_005408257.1.
- 2,5-dihydroxybenzoate + Hydrogen peroxide + H+ <=> Gentisate aldehyde + H2O + O2 in the cytosol. Aldehyde Oxidase Tyrosine Metabolism (EC 1.2.3.1), encoded by WP_005412488.1.

Genes: WP_012480659.1, WP_044571190.1, WP_012481247.1, WP_012480525.1, K7574_RS07940, SMLT_RS18995, WP_012481454.1, SMLT_RS20625, SMLT_RS20620, WP_012481453.1, 522373.3.1905_23.peg, K7574_RS04525, K7574_RS06975, SMLT_RS09655, WP_012479921.1, K7574_RS15285, WP_012481214.1, WP_005409893.1, WP_005412655.1, WP_044570714.1, SMLT_RS11165, WP_012479525.1, WP_044570307.1, WP_044569356.1, K7574_RS18070, WP_012479629.1, WP_012480419.1, WP_044570302.1, K7574_RS06315, WP_012481281.1, WP_005407896.1, WP_044571112.1, WP_012480560.1, WP_044571452.1, K7574_RS18815, WP_005408257.1, 522373.3.1038_21.peg, 522373.3.177_21.peg, 522373.3.2057_20.peg, 522373.3.2941_19.peg, 522373.3.4164_21.peg, WP_005412488.1

Subsystem: Tyrosine metabolism